One subsystem of blankName (saracardoso/Metabolic_Models), a genome-scale metabolic model of Homo sapiens: 63 reactions and 99 genes.

1. MAR06632, EC 1.1.1.300
   NADP+ + retinol => H+ + NADPH + retinal  (endoplasmic reticulum)
   Genes: RDH11 or DHRS9 or RDH8 or RDH10 or RDH12 or DHRS3
   KEGG R08379; MetaNetX MNXR103440

2. MAR06647, EC 1.2.1.36
   H2O + NAD+ + retinal => 2 H+ + NADH + retinoate  (endoplasmic reticulum)
   Genes: ALDH1A2 or ALDH1A1
   Rhea 16178, 16177; KEGG R02123; MetaNetX MNXR103412 Closed in the default model.

3. MAR06658, EC 1.14.14.1
   H+ + NADPH + O2 + retinoate => 18-hydroxy-all-trans-retinoate + H2O + NADP+  (endoplasmic reticulum)
   Genes: CYP3A43 or CYP2D6 or CYP3A5 or CYP2C18 or CYP2E1 or CYP2J2 or CYP19A1 or CYP1B1 or CYP2C9 or CYP2C8 or CYP1A1 or CYP1A2 or CYP4B1 or CYP2U1 or CYP3A4 or CYP3A7 or CYP2C19 or CYP2S1 or CYP4F11 or CYP4Z1 or CYP4F12 or CYP4X1 or CYP4F8 or CYP2B6 or CYP2F1 or CYP2A13 or CYP2A7 or CYP2A6
   Evidence: PMID 12091498, 10823918
   KEGG R08390; MetaNetX MNXR103585

4. MAR06660
   9-cis-retinoate <=> retinoate  (endoplasmic reticulum)
   Evidence: PMID 9647871
   MetaNetX MNXR103714

5. MAR06701, EC 1.14.-.-
   H+ + NADPH + O2 + retinoate => 4-hydroxy-all-trans-retinoate + H2O + NADP+  (endoplasmic reticulum)
   Genes: CYP26A1
   KEGG R08392

6. MAR06703, EC 1.14.-.-
   4-hydroxy-all-trans-retinoate + H+ + NADPH + O2 => 4-oxo-all-trans-retinoate + 2 H2O + NADP+  (endoplasmic reticulum)
   Genes: CYP26B1

7. MAR08713, EC 2.4.1.17
   retinoate + UDP-glucuronate => retinoyl-glucuronide + UDP  (endoplasmic reticulum)
   Genes: UGT1A1 or UGT1A8 or UGT1A10
   KEGG R02902; MetaNetX MNXR105100

8. MAR06649, EC 1.14.14.1
   H+ + NADPH + O2 + retinal => 4-OH-retinal + H2O + NADP+  (endoplasmic reticulum)
   Genes: CYP1A2
   Evidence: PMID 9647871
   MetaNetX MNXR103570

9. MAR06650
   retinal => 9-cis-retinal  (endoplasmic reticulum)
   Genes: RBP2 or RBP1
   Evidence: PMID 9647871
   MetaNetX MNXR103423

10. MAR06652, EC 1.2.1.36
   9-cis-retinal + H2O + NAD+ => 9-cis-retinoate + 2 H+ + NADH  (endoplasmic reticulum)
   Genes: ALDH1A2 or ALDH1A1
   Evidence: PMID 11007799, 11279029, 10559215
   Rhea 42087, 42084; MetaNetX MNXR103565 Closed in the default model.

11. MAR06665, EC 1.14.-.-
   9-cis-retinoate + NADPH + O2 => 4-oxo-9-cis-retinoate + H+ + H2O + NADP+  (endoplasmic reticulum)
   Genes: CYP26B1
   Evidence: PMID 12091498, 10823918
   MetaNetX MNXR103583

12. MAR06669, EC 2.4.1.17
   4-oxo-9-cis-retinoate + UDP-glucuronate => 4-oxo-9-cis-retinoyl-beta-glucuronide + UDP  (endoplasmic reticulum)
   Genes: UGT2B10 or UGT2A3 or UGT2B28 or UGT3A1 or UGT2B4 or UGT1A6 or UGT3A2 or UGT2B7 or UGT2A1 or UGT2B15 or UGT2B17 or UGT2B11 or UGT1A5 or UGT1A9 or UGT1A1 or UGT1A8 or UGT1A10 or UGT1A3 or UGT1A7 or UGT1A4
   Evidence: PMID 8295481
   MetaNetX MNXR103628

13. MAR06654, EC 1.14.14.1
   9-cis-retinal + H+ + NADPH + O2 => 4-OH-9-cis-retinal + H2O + NADP+  (endoplasmic reticulum)
   Genes: CYP1A2
   Evidence: PMID 9647871
   MetaNetX MNXR103568

14. MAR06656, EC 1.14.14.1
   4-OH-9-cis-retinal + H+ + NADPH + O2 => 4-oxo-9-cis-retinal + 2 H2O + NADP+  (endoplasmic reticulum)
   Genes: CYP1A2

15. MAR06673
   13-cis-retinal <=> retinal  (endoplasmic reticulum)
   Evidence: PMID 9647871
   MetaNetX MNXR103713

16. MAR06633, EC 1.1.1.1, 1.1.1.105
   NAD+ + retinol => H+ + NADH + retinal  (endoplasmic reticulum)
   Genes: HSD17B6 or RDH5 or ADHFE1 or SDR16C5 or ADH6 or ADH1A or ADH7 or ADH1B or ADH5 or ADH4 or ADH1C
   KEGG R02124; MetaNetX MNXR103439 Closed in the default model.

17. MAR06636, EC 3.1.1.1, 3.1.1.3
   H2O + retinyl-ester => H+ + retinol + fatty acid pool  (cytosol)
   Genes: PNPLA4 or LIPE or PNPLA3 or LIPG or AADAC or DAGLA or RBP4 or CES5A or DAGLB or LIPC or CEL or CES3 or CES2 or PNLIP or PNPLA2 or LIPF or PNLIPRP1 or CES1 or PNLIPRP3 or PNLIPRP2 Closed in the default model.

18. MAR06630, EC 1.1.1.300
   NADP+ + retinol => H+ + NADPH + retinal  (cytosol)
   Genes: RDH11 or DHRS9 or RDH8 or RDH10 or RDH12 or DHRS3
   KEGG R08379; MetaNetX MNXR103440 Closed in the default model.

19. MAR06646, EC 1.2.1.36
   H2O + NAD+ + retinal => 2 H+ + NADH + retinoate  (cytosol)
   Genes: ALDH1A2 or ALDH1A1
   Rhea 16178, 16177; KEGG R02123; MetaNetX MNXR103412 Closed in the default model.

20. MAR06657, EC 1.14.14.1
   H+ + NADPH + O2 + retinoate => 18-hydroxy-all-trans-retinoate + H2O + NADP+  (cytosol)
   Genes: CYP3A43 or CYP2D6 or CYP3A5 or CYP2C18 or CYP2E1 or CYP2J2 or CYP19A1 or CYP1B1 or CYP2C9 or CYP2C8 or CYP1A1 or CYP1A2 or CYP4B1 or CYP2U1 or CYP3A4 or CYP3A7 or CYP2C19 or CYP2S1 or CYP4F11 or CYP4Z1 or CYP4F12 or CYP4X1 or CYP4F8 or CYP2B6 or CYP2F1 or CYP2A13 or CYP2A7 or CYP2A6
   Evidence: PMID 12091498, 10823918
   KEGG R08390; MetaNetX MNXR103585

21. MAR06700, EC 1.14.-.-
   H+ + NADPH + O2 + retinoate => 4-hydroxy-all-trans-retinoate + H2O + NADP+  (cytosol)
   Genes: CYP26A1
   KEGG R08392

22. MAR06702, EC 1.14.-.-
   4-hydroxy-all-trans-retinoate + H+ + NADPH + O2 => 4-oxo-all-trans-retinoate + 2 H2O + NADP+  (cytosol)
   Genes: CYP26B1

23. MAR08698
   2 H+ + NADPH + retinoate => H2O + NADP+ + retinal  (cytosol)
   MetaNetX MNXR103413 Closed in the default model.

24. MAR06648, EC 1.14.14.1
   H+ + NADPH + O2 + retinal => 4-OH-retinal + H2O + NADP+  (cytosol)
   Genes: CYP1A2
   Evidence: PMID 9647871
   MetaNetX MNXR103569

25. MAR06651
   retinal => 11-cis-retinal  (cytosol)
   Genes: RBP2 or RBP1
   KEGG R02126; MetaNetX MNXR103422 Closed in the default model.

26. MAR06638, EC 1.1.1.105
   11-cis-retinal + H+ + NADH => 11-cis-retinol + NAD+  (cytosol)
   Genes: HSD17B6 or RDH5 or RDH16 or RLBP1 or DHRS4 or SDR16C5 or DHRS4L2 or RBP3
   Rhea 42063, 42060; KEGG R03048; MetaNetX MNXR107910 Closed in the default model.

27. MAR08711
   11-cis-retinol <=> retinol  (cytosol)
   KEGG R02369; MetaNetX MNXR104002

28. MAR06631, EC 1.1.1.1, 1.1.1.105
   NAD+ + retinol => H+ + NADH + retinal  (cytosol)
   Genes: HSD17B6 or RDH5 or ADHFE1 or SDR16C5 or ADH6 or ADH1A or ADH7 or ADH1B or ADH5 or ADH4 or ADH1C
   KEGG R02124; MetaNetX MNXR103439 Closed in the default model.

29. MAR06690
   APE + H+ + H2O <=> PE-LD pool + retinal  (cytosol)

30. MAR06691
   A2PE-H2 + H2O <=> APE + H+ + retinal  (cytosol)

31. MAR08702
   9-cis-retinal <=> retinal  (cytosol)
   MetaNetX MNXR103423

32. MAR06634, EC 1.14.-.-
   NADPH + O2 + retinol => 4-oxoretinol + H+ + H2O + NADP+  (cytosol)
   Genes: CYP26A1

33. MAR06641, EC 1.14.-.-
   H+ + NADPH + O2 + retinol => 4-hydroxyvitamin A1 + H2O + NADP+  (cytosol)
   Genes: CYP26B1
   Evidence: PMID 9581846
   MetaNetX MNXR103582

34. MAR06643
   retinol => 9-cis-retinol  (cytosol)
   Genes: RBP2 or RBP1

35. MAR06645
   retinol => 13-cis-retinol  (cytosol)
   Genes: RBP2 or RBP1

36. MAR08710, EC 1.1.1.315
   13-cis-retinal + H+ + NADH <=> 13-cis-retinol + NAD+  (cytosol)
   Genes: RDH5
   Rhea 42059, 42056; MetaNetX MNXR103443

37. MAR08709, EC 1.1.1.105
   11-cis-retinal + H+ + NADPH => 11-cis-retinol + NADP+  (cytosol)
   Genes: HSD17B6 or RDH5 or RDH16 or RLBP1 or DHRS4 or SDR16C5 or DHRS4L2 or RBP3
   Rhea 54915, 54912; KEGG R08380; MetaNetX MNXR96890 Closed in the default model.

38. MAR08700
   H+ + NADPH + O2 + retinoate => 4-hydroxyretinoic acid + H2O + NADP+  (cytosol)
   Genes: CYP2J2 or CYP2C9 or CYP2C8
   KEGG R08392; MetaNetX MNXR103421 Closed in the default model.

39. MAR06637, EC 3.1.1.64
   H2O + retinyl-ester => 11-cis-retinol + H+ + fatty acid pool  (cytosol)
   Genes: RPE65
   KEGG R08388; MetaNetX MNXR111933 Closed in the default model.

40. MAR06642, EC 1.14.-.-
   H+ + NADPH + O2 + retinol => 4-hydroxyvitamin A1 + H2O + NADP+  (endoplasmic reticulum)
   Genes: CYP26B1
   Evidence: PMID 9581846
   MetaNetX MNXR103582

41. MAR06644, EC 1.1.1.105
   9-cis-retinal + H+ + NADH => 9-cis-retinol + NAD+  (cytosol)
   Genes: HSD17B6 or RDH5 or RDH16 or RLBP1 or DHRS4 or SDR16C5 or DHRS4L2 or RBP3
   Rhea 42055, 42052; KEGG R08382 Closed in the default model.

42. MAR06653, EC 1.14.14.1
   9-cis-retinal + H+ + NADPH + O2 => 4-OH-9-cis-retinal + H2O + NADP+  (cytosol)
   Genes: CYP1A2
   Evidence: PMID 9647871
   MetaNetX MNXR103567

43. MAR06655, EC 1.14.14.1
   4-OH-9-cis-retinal + H+ + NADPH + O2 => 4-oxo-9-cis-retinal + 2 H2O + NADP+  (cytosol)
   Genes: CYP1A2

44. MAR06659
   9-cis-retinoate => retinoate  (cytosol)
   Evidence: PMID 9647871
   MetaNetX MNXR103714 Closed in the default model.

45. MAR06664, EC 1.14.-.-
   9-cis-retinoate + NADPH + O2 => 4-oxo-9-cis-retinoate + H+ + H2O + NADP+  (cytosol)
   Genes: CYP26B1
   Evidence: PMID 12091498, 10823918
   MetaNetX MNXR103583

46. MAR06668, EC 2.4.1.17
   4-oxo-9-cis-retinoate + UDP-glucuronate <=> 4-oxo-9-cis-retinoyl-beta-glucuronide + UDP  (cytosol)
   Genes: UGT2B10 or UGT2A3 or UGT2B28 or UGT3A1 or UGT2B4 or UGT1A6 or UGT3A2 or UGT2B7 or UGT2A1 or UGT2B15 or UGT2B17 or UGT2B11 or UGT1A5 or UGT1A9 or UGT1A1 or UGT1A8 or UGT1A10 or UGT1A3 or UGT1A7 or UGT1A4
   Evidence: PMID 8295481

47. MAR06672
   13-cis-retinal => retinal  (cytosol)
   Evidence: PMID 9647871
   MetaNetX MNXR103713 Closed in the default model.

48. MAR06674, EC 1.2.1.36
   13-cis-retinal + H2O + NAD+ => 2 H+ + NADH + retinoate  (endoplasmic reticulum)
   Genes: ALDH1A2 or ALDH1A1
   Evidence: PMID 10559215
   MetaNetX MNXR103783 Closed in the default model.

49. MAR06675, EC 1.2.1.36
   13-cis-retinal + H2O + NAD+ <=> 13-cis-retinoate + 2 H+ + NADH  (cytosol)
   Genes: ALDH1A2 or ALDH1A1
   Evidence: PMID 10559215, 11007799
   MetaNetX MNXR103414

50. MAR06661
   13-cis-retinoate => retinoate  (cytosol)
   Genes: GSTM1
   Evidence: PMID 9647871 Closed in the default model.

51. MAR06679, EC 2.4.1.17
   13-cis-retinoate + UDP-glucuronate => 13-cis-retinoyl-glucuronide + UDP  (cytosol)
   Genes: UGT2B10 or UGT2A3 or UGT2B28 or UGT3A1 or UGT2B4 or UGT1A6 or UGT3A2 or UGT2B7 or UGT2A1 or UGT2B15 or UGT2B17 or UGT2B11 or UGT1A5 or UGT1A9 or UGT1A1 or UGT1A8 or UGT1A10 or UGT1A3 or UGT1A7 or UGT1A4
   Evidence: PMID 10702251

52. MAR06687, EC 1.14.-.-
   13-cis-retinoate + H+ + NADPH + O2 => 5,8-epoxy-13-cis-retinoate + H2O + NADP+  (cytosol)
   Genes: CYP26B1
   Evidence: PMID 11221542
   MetaNetX MNXR103639

53. MAR06676, EC 1.2.1.36
   13-cis-retinal + H2O + NAD+ => 13-cis-retinoate + 2 H+ + NADH  (endoplasmic reticulum)
   Genes: ALDH1A2 or ALDH1A1
   Evidence: PMID 10559215, 11007799
   MetaNetX MNXR103414 Closed in the default model.

54. MAR06662
   13-cis-retinoate => retinoate  (endoplasmic reticulum)
   Evidence: PMID 9647871
   MetaNetX MNXR103424 Closed in the default model.

55. MAR06680, EC 2.4.1.17
   13-cis-retinoate + UDP-glucuronate => 13-cis-retinoyl-beta-D-glucuronide + UDP  (endoplasmic reticulum)
   Genes: UGT2B10 or UGT2A3 or UGT2B28 or UGT3A1 or UGT2B4 or UGT1A6 or UGT3A2 or UGT2B7 or UGT2A1 or UGT2B15 or UGT2B17 or UGT2B11 or UGT1A5 or UGT1A9 or UGT1A1 or UGT1A8 or UGT1A10 or UGT1A3 or UGT1A7 or UGT1A4
   Evidence: PMID 10702251

56. MAR06682, EC 1.14.-.-
   13-cis-retinoate + H+ + NADPH + O2 => 4-oxo-13-cis-retinoate + H2O + NADP+  (endoplasmic reticulum)
   Genes: CYP26B1
   Evidence: PMID 12091498, 10823918
   MetaNetX MNXR103584

57. MAR08717, EC 2.4.1.17
   13-cis-retinoate + UDP-glucuronate => 13-cis-retinoyl-glucuronide + UDP  (endoplasmic reticulum)
   Genes: UGT1A1 or UGT1A8 or UGT1A10
   MetaNetX MNXR105101 Closed in the default model.

58. MAR06677, EC 1.14.-.-
   13-cis-retinal + H+ + NADPH + O2 => 4-OH-13-cis-retinal + H2O + NADP+  (cytosol)
   Genes: CYP26A1
   Evidence: PMID 9647871
   MetaNetX MNXR103566

59. MAR06678, EC 1.14.-.-
   13-cis-retinal + H+ + NADPH + O2 => 4-OH-13-cis-retinal + H2O + NADP+  (endoplasmic reticulum)
   Genes: CYP26A1
   Evidence: PMID 9647871
   MetaNetX MNXR103566

60. MAR06692
   A2PE-H2 + FAD <=> A2PE + FADH2  (cytosol)

61. MAR06693
   A2PE + H2O <=> H+ + N-retinylidene-N-retinylethanolamine + phosphatidate-LD-PE pool  (cytosol)

62. MAR08697, EC 3.1.6.14
   beta-carotene + O2 => 2 retinal  (cytosol)
   Genes: BCO1
   KEGG R00032; MetaNetX MNXR96222

63. MAR08699
   13-cis-retinal + H2O + NADP+ => 13-cis-retinoate + 2 H+ + NADPH  (cytosol)
   MetaNetX MNXR103415 Closed in the default model.

Subsystem: Retinol metabolism